Path2Models BMID000000142527: Alanine, aspartate and glutamate metabolism
Organism: Helicobacter pylori Shi169
22 reactions and 14 genes.
The model assigns no subsystems; reactions are grouped by the KEGG pathway of their KEGG reaction, so a group may be only a fragment of its pathway. Arrows are two-way because the pipeline did not curate directions.

- AMP + fumarate(2-) <=> N(6)-(1,2-dicarboxylatoethyl)-AMP(4-) in the intracellular. N6-(1,2-dicarboxyethyl)AMP AMP-lyase (fumarate-forming) (EC 4.3.2.2), encoded by HPSH169_05490.
- H(+) + IMP(2-) + L-aspartate(1-) + GTP <=> 2 H(+) + GDP(2-) + N(6)-(1,2-dicarboxylatoethyl)-AMP(4-) + phosphate in the intracellular. IMP:L-aspartate ligase (GDP-forming) (EC 6.3.4.4), encoded by HPSH169_01450.
- H2O + 2 ATP + L-glutamine zwitterion + bicarbonate <=> 2 H(+) + carbamoyl phosphate(2-) + 2 ADP + L-glutamate + phosphate in the intracellular. hydrogen-carbonate:L-glutamine amido-ligase (ADP-forming, carbamate-phosphorylating) (EC 6.3.5.5), encoded by HPSH169_04665 or HPSH169_06150.
- H(+) + N-carbamoyl-L-aspartate(2-) + phosphate <=> carbamoyl phosphate(2-) + L-aspartate(1-) in the intracellular. carbamoyl-phosphate:L-aspartate carbamoyltransferase (EC 2.1.3.2), encoded by HPSH169_02000.
- NH4(+) + L-aspartate(1-) <=> L-asparagine zwitterion + H2O in the intracellular. L-Asparagine amidohydrolase (EC 3.5.1.1, 3.5.1.38, 3.5.5.4), encoded by HPSH169_03700.
- H(+) + diphosphate(3-) + AMP + L-asparagine zwitterion <=> NH4(+) + ATP + L-aspartate(1-) in the intracellular. L-aspartate:ammonia ligase (AMP-forming) (EC 6.3.1.1, 6.3.5.4), encoded by HPSH169_03700.
- oxaloacetate + L-glutamate <=> 2-oxoglutarate + L-aspartate(1-) in the intracellular. L-Aspartate:2-oxoglutarate aminotransferase (EC 2.6.1.1), encoded by HPSH169_03445.
- H2O + NADP(+) + L-glutamate <=> H(+) + NH4(+) + 2-oxoglutarate + NADPH in the intracellular. L-Glutamate:NADP+ oxidoreductase (deaminating) (EC 1.4.1.13, 1.4.1.2, 1.4.1.3, 1.4.1.4), encoded by HPSH169_05300 or HPSH169_03445.
- H2O + NAD(+) + L-glutamate <=> H(+) + NADH(2-) + NH4(+) + 2-oxoglutarate in the intracellular. L-glutamate:NAD+ oxidoreductase (deaminating) (EC 1.4.1.2, 1.4.1.3, 1.4.1.4), encoded by HPSH169_05300 or HPSH169_03445.
- H(+) + NADH(2-) + 2-oxoglutarate + L-glutamine zwitterion <=> NAD(+) + 2 L-glutamate in the intracellular. L-glutamate:NAD+ oxidoreductase (transaminating) (EC 1.4.1.14), encoded by HPSH169_03445 or HPSH169_05300.
- H(+) + L-glutamine zwitterion + ADP + phosphate <=> NH4(+) + ATP + L-glutamate in the intracellular. L-Glutamate:ammonia ligase (ADP-forming) (EC 6.3.1.2), encoded by HPSH169_02625.
- 2 H2O + (S)-1-pyrroline-5-carboxylate + NAD(+) <=> H(+) + NADH(2-) + L-glutamate in the intracellular. (S)-1-pyrroline-5-carboxylate:NAD+ oxidoreductase (EC 1.5.1.-, 1.5.1.12), encoded by HPSH169_00275.
- 2 H2O + (S)-1-pyrroline-5-carboxylate + NADP(+) <=> H(+) + NADPH + L-glutamate in the intracellular. (S)-1-pyrroline-5-carboxylate:NADP+ oxidoreductase (EC 1.5.1.12), encoded by HPSH169_00275.
- L-glutamine zwitterion + beta-D-fructofuranose 6-phosphate(2-) <=> 2-ammonio-2-deoxy-D-glucopyranose 6-phosphate(1-) + L-glutamate in the intracellular. L-glutamine:D-fructose-6-phosphate isomerase (deaminating) (EC 2.6.1.16), encoded by HPSH169_07540 or HPSH169_06265.
- H2O + L-glutamine zwitterion <=> NH4(+) + L-glutamate in the intracellular. L-Glutamine amidohydrolase (EC 1.4.1.13, 1.4.7.1, 3.5.1.2, 3.5.1.38, 4.3.3.6, 6.3.5.4, 6.3.5.5), encoded by HPSH169_02625.
- H2O + ATP + L-glutamine zwitterion + L-aspartate(1-) <=> H(+) + diphosphate(3-) + AMP + L-asparagine zwitterion + L-glutamate in the intracellular. L-aspartate:L-glutamine amido-ligase (AMP-forming) (EC 6.3.5.4), encoded by HPSH169_03700.
- H(+) + 2-oxoglutarate + L-glutamine zwitterion + NADPH <=> NADP(+) + 2 L-glutamate in the intracellular. L-Glutamate:NADP+ oxidoreductase (transaminating) (EC 1.4.1.13), encoded by HPSH169_03445 or HPSH169_05300.
- pyruvate + L-glutamate <=> 2-oxoglutarate + L-alanine zwitterion in the intracellular. L-Alanine:2-oxoglutarate aminotransferase (EC 2.6.1.2), encoded by HPSH169_07605 or HPSH169_03445.
- H2O + L-alanine zwitterion + NAD(+) <=> H(+) + NADH(2-) + NH4(+) + pyruvate in the intracellular. L-Alanine:NAD+ oxidoreductase (deaminating) (EC 1.4.1.1), encoded by HPSH169_07605.
- NH4(+) + fumarate(2-) <=> L-aspartate(1-) in the intracellular. L-Aspartate ammonia-lyase (EC 3.5.1.38, 4.3.1.1), encoded by HPSH169_03330.
- pyruvate + L-aspartate(1-) <=> L-alanine zwitterion + oxaloacetate in the intracellular. L-alanine:oxaloacetate aminotransferase (EC 2.6.1.12), encoded by HPSH169_07605.
- pyruvate + glycine <=> L-alanine zwitterion + glyoxylate in the intracellular. L-Alanine:glyoxylate aminotransferase (EC 2.6.1.44), encoded by HPSH169_07605.

Genes: HPSH169_05490, HPSH169_01450, HPSH169_04665, HPSH169_06150, HPSH169_02000, HPSH169_03700, HPSH169_03445, HPSH169_03330, HPSH169_07605, HPSH169_05300, HPSH169_02625, HPSH169_00275, HPSH169_07540, HPSH169_06265